Phosphatidylinositol-glycan-specific phospholipase D (gene GPLD1, UniProt P80108, HMDBP01585, locus 6p22.1); also called GPI-PLD, GPI-specific phospholipase D, Glycoprotein phospholipase D, Glycosyl-phosphatidylinositol-specific phospholipase D, PI-G PLD (part 11 of 11)

Organism: Homo sapiens

Associated metabolites:
PA(i-15:0/22:6(4Z,8Z,10Z,13Z,16Z,19Z)-OH(7)); PA(i-15:0/22:6(5Z,7Z,10Z,13Z,16Z,19Z)-OH(4)); PA(i-15:0/22:6(5Z,8E,10Z,13Z,15E,19Z)-2OH(7S, 17S)); PA(i-15:0/5-iso PGF2VI); PA(i-15:0/6 keto-PGF1alpha); PA(i-15:0/LTE4); PA(i-15:0/PGD1); PA(i-15:0/PGD2); PA(i-15:0/PGE1); PA(i-15:0/PGE2); PA(i-15:0/PGF1alpha); PA(i-15:0/PGF2alpha); PA(i-15:0/PGJ2); PA(i-15:0/TXB2); PA(i-16:0/18:1(12Z)-2OH(9,10)); PA(i-16:0/18:1(12Z)-O(9S,10R)); PA(i-16:0/18:1(9Z)-O(12,13)); PA(i-16:0/18:2(10E,12Z)+=O(9)); PA(i-16:0/18:2(9Z,11E)+=O(13)); PA(i-16:0/18:3(10,12,15)-OH(9)); PA(i-16:0/18:3(9,11,15)-OH(13)); PA(i-16:0/20:3(5Z,11Z,14Z)-O(8,9)); PA(i-16:0/20:3(5Z,8Z,11Z)-O(14R,15S)); PA(i-16:0/20:3(5Z,8Z,14Z)-O(11S,12R)); PA(i-16:0/20:3(6,8,11)-OH(5)); PA(i-16:0/20:3(8Z,11Z,14Z)-2OH(5,6)); PA(i-16:0/20:3(8Z,11Z,14Z)-O(5,6)); PA(i-16:0/20:4(5E,8Z,12Z,14Z)-OH(11R)); PA(i-16:0/20:4(5Z,7E,11Z,14Z)-OH(9)); PA(i-16:0/20:4(5Z,8Z,10E,14Z)-OH(12S)); PA(i-16:0/20:4(5Z,8Z,11Z,13E)+=O(15)); PA(i-16:0/20:4(5Z,8Z,11Z,13E)-OH(15S)); PA(i-16:0/20:4(5Z,8Z,11Z,14Z)-OH(16R)); PA(i-16:0/20:4(5Z,8Z,11Z,14Z)-OH(17)); PA(i-16:0/20:4(5Z,8Z,11Z,14Z)-OH(18R)); PA(i-16:0/20:4(5Z,8Z,11Z,14Z)-OH(19S)); PA(i-16:0/20:4(5Z,8Z,11Z,14Z)-OH(20)); PA(i-16:0/20:4(6E,8Z,11Z,13E)-2OH(5S,15S)); PA(i-16:0/20:4(6E,8Z,11Z,14Z)+=O(5)); PA(i-16:0/20:4(6E,8Z,11Z,14Z)-OH(5S)); PA(i-16:0/20:4(6Z,8E,10E,14Z)-2OH(5S,12R)); PA(i-16:0/20:4(7E,9E,11Z,13E)-3OH(5S,6R,15S)); PA(i-16:0/20:4(8Z,11Z,14Z,17Z)-2OH(5S,6R)); PA(i-16:0/20:5(5Z,8Z,10E,14Z,17Z)-OH(12)); PA(i-16:0/20:5(5Z,8Z,11Z,14Z,16E)-OH(18)); PA(i-16:0/20:5(5Z,8Z,11Z,14Z,16E)-OH(18R)); PA(i-16:0/20:5(6E,8Z,11Z,14Z,17Z)-OH(5)); PA(i-16:0/20:5(7Z,9Z,11E,13E,17Z)-3OH(5,6,15)); PA(i-16:0/22:5(4Z,7Z,10Z,13Z,19Z)-O(16,17)); PA(i-16:0/22:6(4Z,7Z,10Z,12E,16Z,19Z)-OH(14)); PA(i-16:0/22:6(4Z,7Z,10Z,13E,15E,19Z)-OH(17)); PA(i-16:0/22:6(4Z,7Z,11E,13Z,15E,19Z)-2OH(10S,17)); PA(i-16:0/22:6(4Z,8Z,10Z,13Z,16Z,19Z)-OH(7)); PA(i-16:0/22:6(5Z,7Z,10Z,13Z,16Z,19Z)-OH(4)); PA(i-16:0/22:6(5Z,8E,10Z,13Z,15E,19Z)-2OH(7S, 17S)); PA(i-16:0/5-iso PGF2VI); PA(i-16:0/6 keto-PGF1alpha); PA(i-16:0/LTE4); PA(i-16:0/PGD1); PA(i-16:0/PGD2); PA(i-16:0/PGE1); PA(i-16:0/PGE2); PA(i-16:0/PGF1alpha); PA(i-16:0/PGF2alpha); PA(i-16:0/PGJ2); PA(i-16:0/TXB2); PA(i-17:0/18:1(12Z)-2OH(9,10)); PA(i-17:0/18:1(12Z)-O(9S,10R)); PA(i-17:0/18:1(9Z)-O(12,13)); PA(i-17:0/18:2(10E,12Z)+=O(9)); PA(i-17:0/18:2(9Z,11E)+=O(13)); PA(i-17:0/18:3(10,12,15)-OH(9)); PA(i-17:0/18:3(9,11,15)-OH(13)); PA(i-17:0/20:3(5Z,11Z,14Z)-O(8,9)); PA(i-17:0/20:3(5Z,8Z,11Z)-O(14R,15S)); PA(i-17:0/20:3(5Z,8Z,14Z)-O(11S,12R)); PA(i-17:0/20:3(6,8,11)-OH(5)); PA(i-17:0/20:3(8Z,11Z,14Z)-2OH(5,6)); PA(i-17:0/20:3(8Z,11Z,14Z)-O(5,6)); PA(i-17:0/20:4(5E,8Z,12Z,14Z)-OH(11R)); PA(i-17:0/20:4(5Z,7E,11Z,14Z)-OH(9)); PA(i-17:0/20:4(5Z,8Z,10E,14Z)-OH(12S)); PA(i-17:0/20:4(5Z,8Z,11Z,13E)+=O(15)); PA(i-17:0/20:4(5Z,8Z,11Z,13E)-OH(15S)); PA(i-17:0/20:4(5Z,8Z,11Z,14Z)-OH(16R)); PA(i-17:0/20:4(5Z,8Z,11Z,14Z)-OH(17)); PA(i-17:0/20:4(5Z,8Z,11Z,14Z)-OH(18R)); PA(i-17:0/20:4(5Z,8Z,11Z,14Z)-OH(19S)); PA(i-17:0/20:4(5Z,8Z,11Z,14Z)-OH(20)); PA(i-17:0/20:4(6E,8Z,11Z,13E)-2OH(5S,15S)); PA(i-17:0/20:4(6E,8Z,11Z,14Z)+=O(5)); PA(i-17:0/20:4(6E,8Z,11Z,14Z)-OH(5S)); PA(i-17:0/20:4(6Z,8E,10E,14Z)-2OH(5S,12R)); PA(i-17:0/20:4(7E,9E,11Z,13E)-3OH(5S,6R,15S)); PA(i-17:0/20:4(8Z,11Z,14Z,17Z)-2OH(5S,6R)); PA(i-17:0/20:5(5Z,8Z,10E,14Z,17Z)-OH(12)); PA(i-17:0/20:5(5Z,8Z,11Z,14Z,16E)-OH(18)); PA(i-17:0/20:5(5Z,8Z,11Z,14Z,16E)-OH(18R)); PA(i-17:0/20:5(6E,8Z,11Z,14Z,17Z)-OH(5)); PA(i-17:0/20:5(7Z,9Z,11E,13E,17Z)-3OH(5,6,15)); PA(i-17:0/22:5(4Z,7Z,10Z,13Z,19Z)-O(16,17)); PA(i-17:0/22:6(4Z,7Z,10Z,12E,16Z,19Z)-OH(14)); PA(i-17:0/22:6(4Z,7Z,10Z,13E,15E,19Z)-OH(17)); PA(i-17:0/22:6(4Z,7Z,11E,13Z,15E,19Z)-2OH(10S,17)); PA(i-17:0/22:6(5Z,7Z,10Z,13Z,16Z,19Z)-OH(4)); PA(i-17:0/22:6(5Z,8E,10Z,13Z,15E,19Z)-2OH(7S, 17S)); PA(i-17:0/5-iso PGF2VI); PA(i-17:0/6 keto-PGF1alpha); PA(i-17:0/LTE4); PA(i-17:0/PGD1); PA(i-17:0/PGD2); PA(i-17:0/PGE1); PA(i-17:0/PGE2); PA(i-17:0/PGF1alpha); PA(i-17:0/PGF2alpha); PA(i-17:0/PGJ2); PA(i-17:0/TXB2); PA(i-18:0/18:1(12Z)-2OH(9,10)); PA(i-18:0/18:1(12Z)-O(9S,10R)); PA(i-18:0/18:1(9Z)-O(12,13)); PA(i-18:0/18:2(10E,12Z)+=O(9)); PA(i-18:0/18:2(9Z,11E)+=O(13)); PA(i-18:0/18:3(10,12,15)-OH(9)); PA(i-18:0/18:3(9,11,15)-OH(13)); PA(i-18:0/20:3(5Z,11Z,14Z)-O(8,9)); PA(i-18:0/20:3(5Z,8Z,11Z)-O(14R,15S)); PA(i-18:0/20:3(5Z,8Z,14Z)-O(11S,12R)); PA(i-18:0/20:3(6,8,11)-OH(5)); PA(i-18:0/20:3(8Z,11Z,14Z)-2OH(5,6)); PA(i-18:0/20:3(8Z,11Z,14Z)-O(5,6)); PA(i-18:0/20:4(5E,8Z,12Z,14Z)-OH(11R)); PA(i-18:0/20:4(5Z,7E,11Z,14Z)-OH(9)); PA(i-18:0/20:4(5Z,8Z,10E,14Z)-OH(12S)); PA(i-18:0/20:4(5Z,8Z,11Z,13E)+=O(15)); PA(i-18:0/20:4(5Z,8Z,11Z,13E)-OH(15S)); PA(i-18:0/20:4(5Z,8Z,11Z,14Z)-OH(16R)); PA(i-18:0/20:4(5Z,8Z,11Z,14Z)-OH(17)); PA(i-18:0/20:4(5Z,8Z,11Z,14Z)-OH(18R)); PA(i-18:0/20:4(5Z,8Z,11Z,14Z)-OH(19S)); PA(i-18:0/20:4(5Z,8Z,11Z,14Z)-OH(20)); PA(i-18:0/20:4(6E,8Z,11Z,13E)-2OH(5S,15S)); PA(i-18:0/20:4(6E,8Z,11Z,14Z)+=O(5)); PA(i-18:0/20:4(6E,8Z,11Z,14Z)-OH(5S)); PA(i-18:0/20:4(6Z,8E,10E,14Z)-2OH(5S,12R)); PA(i-18:0/20:4(7E,9E,11Z,13E)-3OH(5S,6R,15S)); PA(i-18:0/20:4(8Z,11Z,14Z,17Z)-2OH(5S,6R)); PA(i-18:0/20:5(5Z,8Z,10E,14Z,17Z)-OH(12)); PA(i-18:0/20:5(5Z,8Z,11Z,14Z,16E)-OH(18)); PA(i-18:0/20:5(5Z,8Z,11Z,14Z,16E)-OH(18R)); PA(i-18:0/20:5(6E,8Z,11Z,14Z,17Z)-OH(5)); PA(i-18:0/20:5(7Z,9Z,11E,13E,17Z)-3OH(5,6,15)); PA(i-18:0/22:5(4Z,7Z,10Z,13Z,19Z)-O(16,17)); PA(i-18:0/22:6(4Z,7Z,10Z,12E,16Z,19Z)-OH(14)); PA(i-18:0/22:6(4Z,7Z,10Z,13E,15E,19Z)-OH(17)); PA(i-18:0/22:6(4Z,7Z,11E,13Z,15E,19Z)-2OH(10S,17)); PA(i-18:0/22:6(4Z,8Z,10Z,13Z,16Z,19Z)-OH(7)); PA(i-18:0/22:6(5Z,7Z,10Z,13Z,16Z,19Z)-OH(4)); PA(i-18:0/22:6(5Z,8E,10Z,13Z,15E,19Z)-2OH(7S, 17S)); PA(i-18:0/5-iso PGF2VI); PA(i-18:0/6 keto-PGF1alpha); PA(i-18:0/LTE4); PA(i-18:0/PGD1); PA(i-18:0/PGD2); PA(i-18:0/PGE1); PA(i-18:0/PGE2); PA(i-18:0/PGF1alpha); PA(i-18:0/PGF2alpha); PA(i-18:0/PGJ2); PA(i-18:0/TXB2); PA(i-19:0/18:1(12Z)-2OH(9,10)); PA(i-19:0/18:1(12Z)-O(9S,10R)); PA(i-19:0/18:1(9Z)-O(12,13)); PA(i-19:0/18:2(10E,12Z)+=O(9)); PA(i-19:0/18:2(9Z,11E)+=O(13)); PA(i-19:0/18:3(10,12,15)-OH(9)); PA(i-19:0/18:3(9,11,15)-OH(13)); PA(i-19:0/20:0); PA(i-19:0/20:3(5Z,11Z,14Z)-O(8,9)); PA(i-19:0/20:3(5Z,8Z,11Z)-O(14R,15S)); PA(i-19:0/20:3(5Z,8Z,14Z)-O(11S,12R)); PA(i-19:0/20:3(6,8,11)-OH(5)); PA(i-19:0/20:3(8Z,11Z,14Z)-2OH(5,6)); PA(i-19:0/20:3(8Z,11Z,14Z)-O(5,6)); PA(i-19:0/20:4(5E,8Z,12Z,14Z)-OH(11R)); PA(i-19:0/20:4(5Z,7E,11Z,14Z)-OH(9)); PA(i-19:0/20:4(5Z,8Z,10E,14Z)-OH(12S)); PA(i-19:0/20:4(5Z,8Z,11Z,13E)+=O(15)); PA(i-19:0/20:4(5Z,8Z,11Z,13E)-OH(15S)); PA(i-19:0/20:4(5Z,8Z,11Z,14Z)-OH(16R)); PA(i-19:0/20:4(5Z,8Z,11Z,14Z)-OH(17)); PA(i-19:0/20:4(5Z,8Z,11Z,14Z)-OH(18R)); PA(i-19:0/20:4(5Z,8Z,11Z,14Z)-OH(19S)); PA(i-19:0/20:4(5Z,8Z,11Z,14Z)-OH(20)); PA(i-19:0/20:4(6E,8Z,11Z,13E)-2OH(5S,15S)); PA(i-19:0/20:4(6E,8Z,11Z,14Z)+=O(5)); PA(i-19:0/20:4(6E,8Z,11Z,14Z)-OH(5S)); PA(i-19:0/20:4(6Z,8E,10E,14Z)-2OH(5S,12R)); PA(i-19:0/20:4(7E,9E,11Z,13E)-3OH(5S,6R,15S)); PA(i-19:0/20:4(8Z,11Z,14Z,17Z)-2OH(5S,6R)); PA(i-19:0/20:5(5Z,8Z,10E,14Z,17Z)-OH(12)); PA(i-19:0/20:5(5Z,8Z,11Z,14Z,16E)-OH(18)); PA(i-19:0/20:5(5Z,8Z,11Z,14Z,16E)-OH(18R)); PA(i-19:0/20:5(6E,8Z,11Z,14Z,17Z)-OH(5)); PA(i-19:0/20:5(7Z,9Z,11E,13E,17Z)-3OH(5,6,15)); PA(i-19:0/21:0); PA(i-19:0/22:0); PA(i-19:0/22:5(4Z,7Z,10Z,13Z,19Z)-O(16,17)); PA(i-19:0/22:6(4Z,7Z,10Z,12E,16Z,19Z)-OH(14)); PA(i-19:0/22:6(4Z,7Z,10Z,13E,15E,19Z)-OH(17)); PA(i-19:0/22:6(4Z,7Z,11E,13Z,15E,19Z)-2OH(10S,17)); PA(i-19:0/22:6(4Z,8Z,10Z,13Z,16Z,19Z)-OH(7)); PA(i-19:0/22:6(5Z,7Z,10Z,13Z,16Z,19Z)-OH(4)); PA(i-19:0/22:6(5Z,8E,10Z,13Z,15E,19Z)-2OH(7S, 17S)); PA(i-19:0/5-iso PGF2VI); PA(i-19:0/6 keto-PGF1alpha); PA(i-19:0/a-21:0); PA(i-19:0/a-25:0); PA(i-19:0/i-19:0); PA(i-19:0/i-20:0); PA(i-19:0/i-21:0); PA(i-19:0/i-22:0); PA(i-19:0/i-24:0); PA(i-19:0/LTE4); PA(i-19:0/PGD1); PA(i-19:0/PGD2); PA(i-19:0/PGE1); PA(i-19:0/PGE2); PA(i-19:0/PGF1alpha); PA(i-19:0/PGF2alpha); PA(i-19:0/PGJ2); PA(i-19:0/TXB2); PA(i-20:0/10:0); PA(i-20:0/12:0); PA(i-20:0/13:0); PA(i-20:0/14:0); PA(i-20:0/15:0); PA(i-20:0/16:0); PA(i-20:0/17:0); PA(i-20:0/18:0); PA(i-20:0/18:1(12Z)-2OH(9,10)); PA(i-20:0/18:1(12Z)-O(9S,10R)); PA(i-20:0/18:1(9Z)-O(12,13)); PA(i-20:0/18:2(10E,12Z)+=O(9)); PA(i-20:0/18:2(9Z,11E)+=O(13)); PA(i-20:0/18:3(10,12,15)-OH(9)); PA(i-20:0/18:3(9,11,15)-OH(13)); PA(i-20:0/19:0); PA(i-20:0/20:0); PA(i-20:0/20:3(5Z,11Z,14Z)-O(8,9)); PA(i-20:0/20:3(5Z,8Z,11Z)-O(14R,15S)); PA(i-20:0/20:3(5Z,8Z,14Z)-O(11S,12R)); PA(i-20:0/20:3(6,8,11)-OH(5)); PA(i-20:0/20:3(8Z,11Z,14Z)-2OH(5,6)); PA(i-20:0/20:3(8Z,11Z,14Z)-O(5,6)); PA(i-20:0/20:4(5E,8Z,12Z,14Z)-OH(11R)); PA(i-20:0/20:4(5Z,7E,11Z,14Z)-OH(9)); PA(i-20:0/20:4(5Z,8Z,10E,14Z)-OH(12S)); PA(i-20:0/20:4(5Z,8Z,11Z,13E)+=O(15)); PA(i-20:0/20:4(5Z,8Z,11Z,13E)-OH(15S)); PA(i-20:0/20:4(5Z,8Z,11Z,14Z)-OH(16R)); PA(i-20:0/20:4(5Z,8Z,11Z,14Z)-OH(17)); PA(i-20:0/20:4(5Z,8Z,11Z,14Z)-OH(18R)); PA(i-20:0/20:4(5Z,8Z,11Z,14Z)-OH(19S)); PA(i-20:0/20:4(5Z,8Z,11Z,14Z)-OH(20)); PA(i-20:0/20:4(6E,8Z,11Z,13E)-2OH(5S,15S)); PA(i-20:0/20:4(6E,8Z,11Z,14Z)+=O(5)); PA(i-20:0/20:4(6E,8Z,11Z,14Z)-OH(5S)); PA(i-20:0/20:4(6Z,8E,10E,14Z)-2OH(5S,12R)); PA(i-20:0/20:4(7E,9E,11Z,13E)-3OH(5S,6R,15S)); PA(i-20:0/20:4(8Z,11Z,14Z,17Z)-2OH(5S,6R)); PA(i-20:0/20:5(5Z,8Z,10E,14Z,17Z)-OH(12)); PA(i-20:0/20:5(5Z,8Z,11Z,14Z,16E)-OH(18)); PA(i-20:0/20:5(5Z,8Z,11Z,14Z,16E)-OH(18R)); PA(i-20:0/20:5(6E,8Z,11Z,14Z,17Z)-OH(5)); PA(i-20:0/20:5(7Z,9Z,11E,13E,17Z)-3OH(5,6,15)); PA(i-20:0/21:0); PA(i-20:0/22:0); PA(i-20:0/22:5(4Z,7Z,10Z,13Z,19Z)-O(16,17)); PA(i-20:0/22:6(4Z,7Z,10Z,12E,16Z,19Z)-OH(14)); PA(i-20:0/22:6(4Z,7Z,10Z,13E,15E,19Z)-OH(17)); PA(i-20:0/22:6(4Z,7Z,11E,13Z,15E,19Z)-2OH(10S,17)); PA(i-20:0/22:6(4Z,8Z,10Z,13Z,16Z,19Z)-OH(7)); PA(i-20:0/22:6(5Z,7Z,10Z,13Z,16Z,19Z)-OH(4)); PA(i-20:0/22:6(5Z,8E,10Z,13Z,15E,19Z)-2OH(7S, 17S)); PA(i-20:0/5-iso PGF2VI); PA(i-20:0/6 keto-PGF1alpha); PA(i-20:0/8:0); PA(i-20:0/a-13:0); PA(i-20:0/a-15:0); PA(i-20:0/a-17:0); PA(i-20:0/a-21:0); PA(i-20:0/a-25:0); PA(i-20:0/i-12:0); PA(i-20:0/i-13:0); PA(i-20:0/i-14:0); PA(i-20:0/i-15:0); PA(i-20:0/i-16:0); PA(i-20:0/i-17:0); PA(i-20:0/i-18:0); PA(i-20:0/i-19:0); PA(i-20:0/i-20:0); PA(i-20:0/i-21:0); PA(i-20:0/i-22:0); PA(i-20:0/i-24:0); PA(i-20:0/LTE4); PA(i-20:0/PGD1); PA(i-20:0/PGD2); PA(i-20:0/PGE1); PA(i-20:0/PGE2); PA(i-20:0/PGF1alpha); PA(i-20:0/PGF2alpha); PA(i-20:0/PGJ2); PA(i-20:0/TXB2); PA(i-21:0/10:0); PA(i-21:0/12:0); PA(i-21:0/13:0); PA(i-21:0/14:0); PA(i-21:0/15:0); PA(i-21:0/16:0); PA(i-21:0/17:0); PA(i-21:0/18:0); PA(i-21:0/18:1(12Z)-2OH(9,10)); PA(i-21:0/18:1(12Z)-O(9S,10R)); PA(i-21:0/18:1(9Z)-O(12,13)); PA(i-21:0/18:2(10E,12Z)+=O(9)); PA(i-21:0/18:2(9Z,11E)+=O(13)); PA(i-21:0/18:3(10,12,15)-OH(9)); PA(i-21:0/18:3(9,11,15)-OH(13)); PA(i-21:0/19:0); PA(i-21:0/20:0); PA(i-21:0/20:3(5Z,11Z,14Z)-O(8,9)); PA(i-21:0/20:3(5Z,8Z,11Z)-O(14R,15S)); PA(i-21:0/20:3(5Z,8Z,14Z)-O(11S,12R)); PA(i-21:0/20:3(6,8,11)-OH(5)); PA(i-21:0/20:3(8Z,11Z,14Z)-2OH(5,6)); PA(i-21:0/20:3(8Z,11Z,14Z)-O(5,6)); PA(i-21:0/20:4(5E,8Z,12Z,14Z)-OH(11R)); PA(i-21:0/20:4(5Z,7E,11Z,14Z)-OH(9)); PA(i-21:0/20:4(5Z,8Z,10E,14Z)-OH(12S)); PA(i-21:0/20:4(5Z,8Z,11Z,13E)+=O(15)); PA(i-21:0/20:4(5Z,8Z,11Z,13E)-OH(15S)); PA(i-21:0/20:4(5Z,8Z,11Z,14Z)-OH(16R)); PA(i-21:0/20:4(5Z,8Z,11Z,14Z)-OH(17)); PA(i-21:0/20:4(5Z,8Z,11Z,14Z)-OH(18R)); PA(i-21:0/20:4(5Z,8Z,11Z,14Z)-OH(19S)); PA(i-21:0/20:4(5Z,8Z,11Z,14Z)-OH(20)); PA(i-21:0/20:4(6E,8Z,11Z,13E)-2OH(5S,15S)); PA(i-21:0/20:4(6E,8Z,11Z,14Z)+=O(5)); PA(i-21:0/20:4(6E,8Z,11Z,14Z)-OH(5S)); PA(i-21:0/20:4(6Z,8E,10E,14Z)-2OH(5S,12R)); PA(i-21:0/20:4(7E,9E,11Z,13E)-3OH(5S,6R,15S)); PA(i-21:0/20:4(8Z,11Z,14Z,17Z)-2OH(5S,6R)); PA(i-21:0/20:5(5Z,8Z,10E,14Z,17Z)-OH(12)); PA(i-21:0/20:5(5Z,8Z,11Z,14Z,16E)-OH(18)); PA(i-21:0/20:5(5Z,8Z,11Z,14Z,16E)-OH(18R)); PA(i-21:0/20:5(6E,8Z,11Z,14Z,17Z)-OH(5)); PA(i-21:0/20:5(7Z,9Z,11E,13E,17Z)-3OH(5,6,15)); PA(i-21:0/21:0); PA(i-21:0/22:0); PA(i-21:0/22:5(4Z,7Z,10Z,13Z,19Z)-O(16,17)); PA(i-21:0/22:6(4Z,7Z,10Z,12E,16Z,19Z)-OH(14)); PA(i-21:0/22:6(4Z,7Z,10Z,13E,15E,19Z)-OH(17)); PA(i-21:0/22:6(4Z,7Z,11E,13Z,15E,19Z)-2OH(10S,17)); PA(i-21:0/22:6(4Z,8Z,10Z,13Z,16Z,19Z)-OH(7)); PA(i-21:0/22:6(5Z,7Z,10Z,13Z,16Z,19Z)-OH(4)); PA(i-21:0/22:6(5Z,8E,10Z,13Z,15E,19Z)-2OH(7S, 17S)); PA(i-21:0/5-iso PGF2VI); PA(i-21:0/6 keto-PGF1alpha)

Gene Ontology:
Biological process: cellular response to calcium ion; insulin receptor signaling pathway; negative regulation of cell proliferation; cellular response to cholesterol; ossification; cellular response to drug; positive regulation of triglyceride biosynthetic process; response to glucose stimulus; positive regulation of apoptotic process; chondrocyte differentiation; transepithelial transport; regulation of cellular response to insulin stimulus; positive regulation of membrane protein ectodomain proteolysis; positive regulation of insulin secretion involved in cellular response to glucose stimulus; positive regulation of glucose metabolic process; positive regulation of cytolysis; positive regulation of alkaline phosphatase activity; negative regulation of triglyceride catabolic process; hematopoietic stem cell migration to bone marrow; GPI anchor release; complement receptor mediated signaling pathway; cellular response to pH; phosphatidylcholine metabolic process; positive regulation of high-density lipoprotein particle clearance; positive regulation of endothelial cell migration; cell migration involved in sprouting angiogenesis; cellular response to triglyceride
Cellular component: cytoplasmic part; intracellular membrane-bounded organelle; extracellular space; proteinaceous extracellular matrix
Component: extracellular region
Function: lipase activity; phospholipase activity; hydrolase activity; catalytic activity; hydrolase activity, acting on ester bonds; phospholipase d activity; glycosylphosphatidylinositol phospholipase d activity
Molecular function: glycosylphosphatidylinositol phospholipase D activity; sodium channel regulator activity

References:
PMID 14574404, PMID 19159218, PMID 15489334, PMID 16335952, PMID 11072085, PMID 1606959